One subsystem of SRR9220028.asm1 (Gibbons-Lab/2021_microbiome_course_data), a genome-scale metabolic model of an organism or community that the file does not name: 7 reactions and 8 genes.
The model file names no subsystems; reactions are grouped by the subsystem or pathway that their identifiers have in BiGG, VMH, KEGG or MetaCyc, so a group may be only a fragment of its pathway.

- D-Galactose 6-phosphate ⇌ D-Tagatose 6-phosphate in the cytosol. Galactose-6-phosphate isomerase, encoded by k141_38_153 and k141_38_154.
- CTP + D-Tagatose 6-phosphate → CDP + H+ + D-Tagatose 1,6-biphosphate in the cytosol. CT6PT, encoded by k141_1_67.
- ITP + D-Tagatose 6-phosphate → H+ + IDP + D-Tagatose 1,6-biphosphate in the cytosol. IT6PT, encoded by k141_11_223 or k141_24_35.
- D-Tagatose 6-phosphate + UTP → H+ + D-Tagatose 1,6-biphosphate + UDP in the cytosol. UT6PT, encoded by k141_1_67.
- Beta D-Galactose → D-Galactose in the cytosol. Aldose 1-epimerase (galactose) (EC 5.1.3.3), encoded by k141_24_126.
- Alpha-D-Galactose 1-phosphate + H+ + UTP ⇌ Diphosphate + UDPgalactose in the cytosol. Galactose 1 phosphate uridylyltransferase (EC 2.7.7.10, 2.7.7.64), encoded by k141_44_92.
- H2O + Raffinose → D-Galactose + Sucrose in the cytosol. Raffinose galactohydrolase (EC 3.2.1.22), encoded by k141_11_43.

Genes: k141_1_67, k141_38_153, k141_38_154, k141_24_126, k141_44_92, k141_11_223, k141_24_35, k141_11_43

Subsystem: Galactose metabolism